EMBL GEMs Senegalimassilia anaerobia JC110 type strain JC110: Exchange and demand reactions
Organism: Senegalimassilia anaerobia JC110 type strain JC110
89 reactions.

Boundary reactions, extracellular space, both ways: (S)-Propane-1,2-diol; H2O; H+; 2-Phosphoglycolate; L-Leucine; 3'-cmp; 4-Aminobenzoate; L-Alanine; Chloride; L-alanine-D-glutamate-meso-2,6-diaminoheptanedioate-D-alanine; L-Arabinose; L Arabinitol; Acetaldehyde; N-Acetylneuraminate; Phosphate; Riboflavin; Ammonium; Adenine; 2-Oxoglutarate; L-Malate; L-Cysteine; D-Alanine; L-Glutamine; Glycine; L-Serine; L-Threonine; L-Arginine; Cys-Gly; N-Acetyl-D-glucosamine(anhydrous)N-Acetylmuramic acid; Fe3+; Ornithine; L-Aspartate; Potassium; L-Proline; Calcium; Magnesium; Mn2+; Co2+; Zinc; Succinate; Formate; CO2; L-Carnitine; Crotonobetaine; Cu2+; O2; L-Glutamate; Decanoate (n-C10:0); D-Lactate; Dimethyl sulfide; Dimethyl sulfoxide; D-Serine; Fe2+; Glycerophosphoglycerol; Glycerol 3-phosphate; Glycine betaine; Glycerol; Hydrogen sulfide; 3-hydroxycinnamic acid; 4-Hydroxyphenylacetate; 3-(3-hydroxy-phenyl)propionate; Isocitrate; L-Isoleucine; Myo-Inositol; L-Lactate; D-Mannose 6-phosphate; L-Methionine; Molybdate; Nitrite; Undecaprenyl diphosphate galactose-rhamnose-mannose-abequose-acetyl; Octanoate (n-C8:0); Phenylacetic acid; (R)-Pantothenate; Propionate (n-C3:0); Sulfate; Urate; L-Tryptophan; L-Valine; L-Rhamnose; Shikimate; Sulfite; Sulfur; Thiamin; Thymine; Xanthine; Xanthosine.

Boundary reactions, cytosol, leaves the system: 4-Hydroxy-benzyl alcohol; Bis-molybdopterin guanine dinucleotide; 4-hydroxy-5-methyl-3(2H)-furanone.